One subsystem of nls_ecoli_cf_ColiPruned (nlarusstone/cf_fba), a genome-scale metabolic model of an organism or community that the file does not name: 19 reactions.
The model file names no subsystems; reactions are grouped by the subsystem or pathway that their identifiers have in BiGG, VMH, KEGG or MetaCyc, so a group may be only a fragment of its pathway.

1. Adenylate kinase, EC 2.7.4.3
   AMP + ATP <=> 2 ADP  (internal_Species)

2. Adenosine kinase, EC 2.7.1.20, 2.7.1.74
   Adenosine + ATP => ADP + AMP + H  (internal_Species)

3. Cytidylate kinase (CMP), EC 2.7.4.14, 2.7.4.25
   ATP + CMP <=> ADP + CDP  (internal_Species)

4. Nucleoside-diphosphate kinase (ATP:CDP), EC 2.7.4.6
   ATP + CDP <=> ADP + CTP  (internal_Species)

5. Ribonucleoside-triphosphate reductase (CTP) (flavodoxin)
   CTP + flavodoxin reduced => dCTP + flavodoxin oxidized + H2O  (internal_Species)

6. Guanylate kinase (GMP:ATP), EC 2.7.4.8
   ATP + GMP <=> ADP + GDP  (internal_Species)

7. Nucleoside-diphosphate kinase (ATP:GDP), EC 2.7.4.6
   ATP + GDP <=> ADP + GTP  (internal_Species)

8. Nucleoside-diphosphate kinase (ATP:UDP), EC 2.7.4.6
   ATP + UDP <=> ADP + UTP  (internal_Species)

9. Ribonucleoside-triphosphate reductase (UTP) (flavodoxin)
   flavodoxin reduced + UTP => dUTP + flavodoxin oxidized + H2O  (internal_Species)

10. Nucleoside-diphosphate kinase (ATP:dUDP), EC 2.7.4.6
   ATP + dUDP <=> ADP + dUTP  (internal_Species)

11. Nicotinate-nucleotide adenylyltransferase, EC 2.7.7.1, 2.7.7.18
   ATP + H + Nicotinate D ribonucleotide <=> Deamino NAD + Diphosphate  (internal_Species)

12. Purine-nucleoside phosphorylase (Adenosine), EC 2.4.2.1
   Adenosine + Phosphate <=> Adenine + alpha D Ribose 1 phosphate  (internal_Species)

13. Ribonucleoside-triphosphate reductase (ATP) (flavodoxin)
   ATP + flavodoxin reduced => dATP + flavodoxin oxidized + H2O  (internal_Species)

14. Ribonucleoside-triphosphate reductase (GTP) (flavodoxin)
   flavodoxin reduced + GTP => dGTP + flavodoxin oxidized + H2O  (internal_Species)

15. Thymidylate synthase, EC 2.1.1.45
   dUMP + 5 10 Methylenetetrahydrofolate => 7 8 Dihydrofolate + dTMP  (internal_Species)

16. DTMP kinase, EC 2.7.4.12, 2.7.4.13, 2.7.4.9
   ATP + dTMP <=> ADP + dTDP  (internal_Species)

17. Nucleoside-diphosphate kinase (ATP:dTDP), EC 2.7.4.6
   ATP + dTDP <=> ADP + dTTP  (internal_Species)

18. UMP kinase, EC 2.7.4.14, 2.7.4.22, 2.7.4.4
   ATP + UMP <=> ADP + UDP  (internal_Species)

19. Uridylate kinase (dUMP), EC 2.7.4.13, 2.7.4.4, 2.7.4.9
   ATP + dUMP <=> ADP + dUDP  (internal_Species)

Subsystem: Nucleotide Salvage Pathway